One subsystem of AGORA 1.03 Streptococcus salivarius JIM8777, a genome-scale metabolic model of Streptococcus salivarius JIM8777: 18 reactions and 2 genes.

reaction | equation | compartment | EC | gene rule | PMID
Hydrolysis of L-alanyl-L-aspartate | L-alanyl-L-aspartate + H2O <-> L-alanine + L-aspartate(1-) | cytosol | - | g.26457.CDS.1036 or g.26457.CDS.1902 | -
Hydrolysis of L-alanyl-L-glutamine | L-alanyl-L-glutamine + H2O <-> L-alanine + L-glutamine | cytosol | - | g.26457.CDS.1036 or g.26457.CDS.1902 | -
Hydrolysis of L-alanyl-L-glutamate | L-alanyl-L-glutamate + H2O <-> L-alanine + L-glutamate(1-) | cytosol | - | g.26457.CDS.1036 or g.26457.CDS.1902 | -
Hydrolysis of L-alanylglycine | L-alanylglycine + H2O <-> L-alanine + Glycine | cytosol | - | g.26457.CDS.1036 or g.26457.CDS.1902 | -
Hydrolysis of L-alanyl-L-histidine | L-alanyl-L-histidine + H2O <-> L-alanine + L-histidine | cytosol | - | g.26457.CDS.1036 or g.26457.CDS.1902 | -
Hydrolysis of L-alanyl-L-leucine | L-alanyl-L-leucine + H2O <-> L-alanine + L-leucine | cytosol | - | g.26457.CDS.1036 or g.26457.CDS.1902 | -
Hydrolysis of L-alanyl-L-threonine | L-alanyl-L-threonine + H2O <-> L-alanine + L-threonine | cytosol | - | g.26457.CDS.1036 or g.26457.CDS.1902 | -
Hydrolysis of L-methionyl-L-alanine | H2O + L-methionyl-L-alanine <-> L-alanine + L-methionine | cytosol | - | g.26457.CDS.1036 or g.26457.CDS.1902 | -
Hydrolysis of Glycyl-L-methionine | Glycyl-L-methionine + H2O <-> Glycine + L-methionine | cytosol | - | g.26457.CDS.1036 or g.26457.CDS.1902 | -
Hydrolysis of Glycyl-L-asparagine | Glycyl-L-asparagine + H2O <-> L-asparagine + Glycine | cytosol | - | g.26457.CDS.1036 or g.26457.CDS.1902 | -
Hydrolysis of Glycyl-L-aspartate | Glycyl-L-aspartate + H2O <-> L-aspartate(1-) + Glycine | cytosol | - | g.26457.CDS.1036 or g.26457.CDS.1902 | -
Hydrolysis of Glycyl-L-glutamine | Glycyl-L-glutamine + H2O <-> L-glutamine + Glycine | cytosol | - | g.26457.CDS.1036 or g.26457.CDS.1902 | -
Hydrolysis of Glycyl-L-glutamate | Glycyl-L-glutamate + H2O <-> L-glutamate(1-) + Glycine | cytosol | - | g.26457.CDS.1036 or g.26457.CDS.1902 | -
Hydrolysis of Glycylleucine | Glycylleucine + H2O <-> Glycine + L-leucine | cytosol | 3.4.11.2 | g.26457.CDS.1036 or g.26457.CDS.1902 | -
Hydrolysis of Glycylphenylalanine | Glycylphenylalanine + H2O <-> Glycine + L-phenylalanine | cytosol | 3.4.11.2, 3.4.13 | g.26457.CDS.1036 or g.26457.CDS.1902 | -
Hydrolysis of Prolylglycine | Glycylproline + H2O <-> Glycine + L-proline | cytosol | 3.4.13.18 | g.26457.CDS.1036 or g.26457.CDS.1902 | -
Hydrolysis of Glycyl-L-tyrosine | Glycyl-L-tyrosine + H2O <-> Glycine + L-tyrosine | cytosol | - | g.26457.CDS.1036 or g.26457.CDS.1902 | -
Gly-Cys aminopeptidase | Gly-Cys + H2O -> L-cysteine + Glycine | cytosol | - | g.26457.CDS.1036 or g.26457.CDS.1902 | -

Genes: g.26457.CDS.1036, g.26457.CDS.1902

Subsystem: Peptide metabolism